Pathway: Lipoic acid metabolism - Shigella flexneri 301 (serotype 2a)
KEGG pathway sfl00785
Organism: Shigella flexneri 301 (serotype 2a) (Prokaryotes > Bacteria > Enterobacteria > Shigella)
Genes are placed on KEGG's reference pathway by orthology. The organism may not use every step.
Class: Metabolism > Metabolism of cofactors and vitamins

## Pyruvate oxidation, pyruvate => acetyl-CoA (module M00307, complete in this genome)
1) Pyruvate + Thiamin diphosphate => 2-(alpha-Hydroxyethyl)thiamine diphosphate. Pyruvate + Thiamin diphosphate <=> 2-(alpha-Hydroxyethyl)thiamine diphosphate + CO2 (R00014, EC 1.2.4.1). Catalysed by pyruvate dehydrogenase E1 component: aceE (SF0111).
2) 2-(alpha-Hydroxyethyl)thiamine diphosphate + Enzyme N6-(lipoyl)lysine <=> [Dihydrolipoyllysine-residue acetyltransferase] S-acetyldihydrolipoyllysine + Thiamin diphosphate (R03270, EC 1.2.4.1). Catalysed by pyruvate dehydrogenase E1 component: aceE.
3) [Dihydrolipoyllysine-residue acetyltransferase] S-acetyldihydrolipoyllysine => Acetyl-CoA + Enzyme N6-(dihydrolipoyl)lysine. Acetyl-CoA + Enzyme N6-(dihydrolipoyl)lysine <=> CoA + [Dihydrolipoyllysine-residue acetyltransferase] S-acetyldihydrolipoyllysine (R02569, EC 2.3.1.12). Catalysed by pyruvate dehydrogenase E2 component (dihydrolipoyllysine-residue acetyltransferase): aceF (SF0112).
* Alternative to steps 1-3: Pyruvate => Acetyl-CoA. Pyruvate + CoA + NAD+ <=> Acetyl-CoA + CO2 + NADH + H+ (R00209, EC 1.2.1.104). Catalysed by pyruvate dehydrogenase E1 component: aceE; dihydrolipoyl dehydrogenase: lpdA (SF0113); pyruvate dehydrogenase E2 component (dihydrolipoyllysine-residue acetyltransferase): aceF. Alternatively: 2 Reduced ferredoxin + Acetyl-CoA + CO2 + 2 H+ <=> 2 Oxidized ferredoxin + Pyruvate + CoA (R01196, EC 1.2.7.1). Catalysed by pyruvate-ferredoxin/flavodoxin oxidoreductase: ydbK (SF1822). Alternatively: Pyruvate + CoA + Oxidized flavodoxin <=> Acetyl-CoA + CO2 + Reduced flavodoxin (R10866, EC 1.2.8.1). Catalysed by pyruvate-ferredoxin/flavodoxin oxidoreductase: ydbK.
4) Enzyme N6-(dihydrolipoyl)lysine <=> Enzyme N6-(lipoyl)lysine. Enzyme N6-(dihydrolipoyl)lysine + NAD+ <=> Enzyme N6-(lipoyl)lysine + NADH + H+ (R07618, EC 1.8.1.4). Catalysed by dihydrolipoyl dehydrogenase: lpdA.

## Lipoic acid biosynthesis, plants and bacteria, octanoyl-ACP => dihydrolipoyl-E2/H (module M00881, complete in this genome)
1) Octanoyl-[acp] => [Lipoyl-carrier protein E2]-N6-octanoyl-L-lysine. Octanoyl-[acp] + Lipoyl-carrier protein E2 <=> [Lipoyl-carrier protein E2]-N6-octanoyl-L-lysine + Acyl-carrier protein (R12427, EC 2.3.1.181). Catalysed by lipoyl(octanoyl) transferase: lipB (SF0651).
2) [Lipoyl-carrier protein E2]-N6-octanoyl-L-lysine => Enzyme N6-(dihydrolipoyl)lysine. [Lipoyl-carrier protein E2]-N6-octanoyl-L-lysine + [Fe-S] cluster scaffold protein carrying a [4Fe-4S]2+ cluster + 2 S-Adenosyl-L-methionine + 2 Reduced [2Fe-2S] ferredoxin + 8 H+ <=> Enzyme N6-(dihydrolipoyl)lysine + [Fe-S] cluster scaffold protein + 2 Hydrogen sulfide + 4 Fe2+ + 2 L-Methionine + 2 5'-Deoxyadenosine + 2 Oxidized [2Fe-2S] ferredoxin (R12423, EC 2.8.1.8). Catalysed by lipoyl synthase: lipA (SF0653).
3) From the substrate of step 1: Octanoyl-[acp] => [Glycine cleavage system H]-N6-octanoyl-L-lysine. Octanoyl-[acp] + Glycine cleavage system H <=> [Glycine cleavage system H]-N6-octanoyl-L-lysine + Acyl-carrier protein (R12428, EC 2.3.1.181). Catalysed by lipoyl(octanoyl) transferase: lipB.
4) [Glycine cleavage system H]-N6-octanoyl-L-lysine => Dihydrolipoylprotein. [Glycine cleavage system H]-N6-octanoyl-L-lysine + [Fe-S] cluster scaffold protein carrying a [4Fe-4S]2+ cluster + 2 S-Adenosyl-L-methionine + 2 Reduced [2Fe-2S] ferredoxin + 8 H+ <=> Dihydrolipoylprotein + [Fe-S] cluster scaffold protein + 2 Hydrogen sulfide + 4 Fe2+ + 2 L-Methionine + 2 5'-Deoxyadenosine + 2 Oxidized [2Fe-2S] ferredoxin (R12424, EC 2.8.1.8). Catalysed by lipoyl synthase: lipA.

## Glycine cleavage system (module M00621, complete in this genome)
1) Glycine + Lipoylprotein <=> [Protein]-S8-aminomethyldihydrolipoyllysine + CO2 (R03425, EC 1.4.4.2). Catalysed by glycine cleavage system P protein (glycine dehydrogenase): gcvP (SF2889).
2) [Protein]-S8-aminomethyldihydrolipoyllysine + Tetrahydrofolate <=> Dihydrolipoylprotein + 5,10-Methylenetetrahydrofolate + Ammonia (R04125, EC 2.1.2.10). Catalysed by glycine cleavage system T protein (aminomethyltransferase): gcvT (SF2891).
3) Dihydrolipoylprotein <=> Lipoylprotein. Dihydrolipoylprotein + NAD+ <=> Lipoylprotein + NADH + H+ (R03815, EC 1.8.1.4). Catalysed by dihydrolipoyl dehydrogenase: lpdA.
4) From the substrate of step 2: Glycine + Tetrahydrofolate => Ammonia + 5,10-Methylenetetrahydrofolate. Glycine + Tetrahydrofolate + NAD+ <=> 5,10-Methylenetetrahydrofolate + Ammonia + CO2 + NADH + H+ (R01221, EC 1.4.1.27). Catalysed by glycine cleavage system P protein (glycine dehydrogenase): gcvP; dihydrolipoyl dehydrogenase: lpdA; glycine cleavage system T protein (aminomethyltransferase): gcvT; glycine cleavage system H protein: gcvH (SF2890).

## Further reactions
* 2-Oxoglutarate + Thiamin diphosphate => 3-Carboxy-1-hydroxypropyl-ThPP. 2-Oxoglutarate + Thiamin diphosphate <=> 3-Carboxy-1-hydroxypropyl-ThPP + CO2 (R00621, EC 1.2.4.2). Catalysed by 2-oxoglutarate dehydrogenase E1 component: sucA (SF0571).
* 3-Carboxy-1-hydroxypropyl-ThPP + Enzyme N6-(lipoyl)lysine <=> [Dihydrolipoyllysine-residue succinyltransferase] S-succinyldihydrolipoyllysine + Thiamin diphosphate (R03316, EC 1.2.4.2). Catalysed by 2-oxoglutarate dehydrogenase E1 component: sucA.
* [Dihydrolipoyllysine-residue succinyltransferase] S-glutaryldihydrolipoyllysine => Enzyme N6-(dihydrolipoyl)lysine + Glutaryl-CoA. Glutaryl-CoA + Enzyme N6-(dihydrolipoyl)lysine <=> CoA + [Dihydrolipoyllysine-residue succinyltransferase] S-glutaryldihydrolipoyllysine (R02571, EC 2.3.1.61). Catalysed by 2-oxoglutarate dehydrogenase E2 component (dihydrolipoamide succinyltransferase): sucB (SF0570).
* [Dihydrolipoyllysine-residue succinyltransferase] S-succinyldihydrolipoyllysine => Succinyl-CoA + Enzyme N6-(dihydrolipoyl)lysine. Succinyl-CoA + Enzyme N6-(dihydrolipoyl)lysine <=> CoA + [Dihydrolipoyllysine-residue succinyltransferase] S-succinyldihydrolipoyllysine (R02570, EC 2.3.1.61). Catalysed by 2-oxoglutarate dehydrogenase E2 component (dihydrolipoamide succinyltransferase): sucB.

## Modules complete in this genome
* Glycine cleavage system (M00621)
* Pyruvate oxidation, pyruvate => acetyl-CoA (M00307)
* Lipoic acid biosynthesis, plants and bacteria, octanoyl-ACP => dihydrolipoyl-E2/H (M00881)
